One subsystem of AGORA2 Pseudomonas aeruginosa 39016, a genome-scale metabolic model of Pseudomonas aeruginosa 39016, version 2.01: 3 reactions and 10 genes.
Reactions are grouped by the subsystem they have in other AGORA2 strains.

reaction | equation | compartment | EC | gene rule | PMID
3-Hydroxy-OPC4-CoA :NAD+ Oxidoreductase | 3-Hydroxy-OPC4-CoA + Nicotinamide adenine dinucleotide ⇌ 3-Oxo-OPC4-CoA + proton + Nicotinamide adenine dinucleotide - reduced | cytoplasm | - | WP_003087514.1 or WP_023098870.1 or WP_003092188.1 or WP_003087748.1 or PA39016_RS29940 or PA39016_RS08810 or PA39016_RS09380 or PA39016_RS14230 or PA39016_RS30960 or PA39016_RS17715 | -
3-Hydroxy-OPC6-CoA:NAD+ Oxidoreductase | 3-Hydroxy-OPC6-CoA + Nicotinamide adenine dinucleotide ⇌ 3-Oxo-OPC6-CoA + proton + Nicotinamide adenine dinucleotide - reduced | cytoplasm | - | PA39016_RS29940 or WP_003092188.1 or WP_003087748.1 or WP_023098870.1 or WP_003087514.1 or PA39016_RS14230 or PA39016_RS30960 or PA39016_RS17715 or PA39016_RS08810 or PA39016_RS09380 | -
3-Hydroxy-OPC8-CoA:NAD+ Oxidoreductase | 3-Hydroxy-OPC8-CoA + Nicotinamide adenine dinucleotide ⇌ 3-Oxo-OPC8-CoA + proton + Nicotinamide adenine dinucleotide - reduced | cytoplasm | - | PA39016_RS08810 or PA39016_RS09380 or PA39016_RS30960 or PA39016_RS14230 or PA39016_RS17715 or WP_003087514.1 or WP_023098870.1 or WP_003092188.1 or WP_003087748.1 or PA39016_RS29940 | -

Subsystem: Fatty acid biosynthesis